Citric Acid Cycle in an organism or community that the file does not name
Subsystem of lane122s000603_bin.3.o (franciscozorrilla/soil_auxo), a genome-scale metabolic model of an organism or community that the file does not name. It holds 7 reactions and 8 genes.
The model file names no subsystems; reactions are grouped by the subsystem or pathway that their identifiers have in BiGG, VMH, KEGG or MetaCyc, so a group may be only a fragment of its pathway.

reaction | equation | compartment | EC | gene rule | PMID
ACONTa: Aconitase (half-reaction A, Citrate hydro-lyase) | Citrate ⇌ Cis-Aconitate + H2O | cytosol | 4.2.1.3 | k141_245567_flag_1_multi_2_0000_len_4102_6 | -
ACONTb: Aconitase (half-reaction B, Isocitrate hydro-lyase) | Cis-Aconitate + H2O ⇌ Isocitrate | cytosol | 4.2.1.3 | k141_245567_flag_1_multi_2_0000_len_4102_6 | -
ICDHyr: Isocitrate dehydrogenase (NADP) | Isocitrate + NADP+ ⇌ 2-Oxoglutarate + CO2 + NADPH | cytosol | 1.1.1.42 | k141_306779_flag_1_multi_2_0000_len_2323_1 | -
AKGDH: 2-Oxogluterate dehydrogenase | 2-Oxoglutarate + CoA + NAD+ → CO2 + NADH + Succinyl-CoA | cytosol | 1.2.1.52, 1.2.4.2, 1.8.1.4, 2.3.1.61 | k141_179936_flag_1_multi_1_0000_len_2237_1 or k141_332456_flag_1_multi_2_0000_len_1767_2 | -
SUCOAS: Succinyl-CoA synthetase (ADP-forming) | ATP + CoA + Succinate ⇌ ADP + Phosphate + Succinyl-CoA | cytosol | 6.2.1.5 | k141_7225_flag_1_multi_2_0000_len_1887_2 or (k141_7225_flag_1_multi_2_0000_len_1887_2 and k141_86335_flag_1_multi_1_0000_len_2321_2) | -
CITL: Citrate lyase | Citrate → Acetate + Oxaloacetate | cytosol | 4.1.3.6 | k141_102624_flag_1_multi_1_9354_len_1781_1 | -
FUM: Fumarase | Fumarate + H2O ⇌ L-Malate | cytosol | 4.2.1.2 | k141_91725_flag_1_multi_1_0000_len_1737_1 | -